Fatty acid biosynthesis in an organism or community that the file does not name
Subsystem of iMF721_SMBL3FBC2 (mdziurzynski/tac125-metabolic-model), a genome-scale metabolic model of an organism or community that the file does not name. It holds 33 reactions and 21 genes.
The model file names no subsystems; reactions are grouped by the subsystem or pathway that their identifiers have in BiGG, VMH, KEGG or MetaCyc, so a group may be only a fragment of its pathway.

1. Tetradecanoyl-[acyl-carrier protein]:malonyl-CoA, EC 1.3.1.9
   NAD + Myristoyl-ACP <=> NADH + H+ + (2E)-Tetradecenoyl-[acp]  (cytosol)
   Genes: PSHA_RS04295

2. (3R)-3-Hydroxypalmitoyl-[acyl-carrier-protein] hydro-lyase, EC 2.3.1.85
   HMA <=> H2O + (2E)-Tetradecenoyl-[acp]  (cytosol)
   Genes: PSHA_RS10005 or PSHA_RS07345

3. (3R)-3-Hydroxybutanoyl-[acyl-carrier-protein] hydro-lyase, EC 2.3.1.85
   (R)-3-Hydroxydecanoyl-[acyl-carrier protein] <=> H2O + (2E)-Decenoyl-[acp]  (cytosol)
   Genes: PSHA_RS10005 or PSHA_RS07345

4. Decanoyl-[acyl-carrier protein]:malonyl-CoA, EC 1.3.1.9
   NAD + Decanoyl-ACP <=> NADH + H+ + (2E)-Decenoyl-[acp]  (cytosol)
   Genes: PSHA_RS04295

5. (3R)-3-Hydroxybutanoyl-[acyl-carrier-protein] hydro-lyase, EC 2.3.1.85
   D-3-Hydroxyhexanoyl-[acp] <=> H2O + (2E)-Hexenoyl-[acp]  (cytosol)
   Genes: PSHA_RS10005 or PSHA_RS07345

6. Hexanoyl-[acyl-carrier protein]:malonyl-CoA, EC 1.3.1.9
   NAD + Hexanoyl-ACP <=> NADH + H+ + (2E)-Hexenoyl-[acp]  (cytosol)
   Genes: PSHA_RS04295

7. Hexadecanoyl-[acyl-carrier protein]:malonyl-CoA, EC 1.3.1.9
   NAD + hexadecanoyl-acp <=> NADH + H+ + (2E)-Hexadecenoyl-[acp]  (cytosol)
   Genes: PSHA_RS04295

8. (3R)-3-Hydroxypalmitoyl-[acyl-carrier-protein] hydro-lyase, EC 2.3.1.85
   R-3-hydroxypalmitoyl-acyl-carrierprotein- <=> H2O + (2E)-Hexadecenoyl-[acp]  (cytosol)
   Genes: PSHA_RS10005 or PSHA_RS07345

9. (3R)-3-Hydroxyoctanoyl-[acyl-carrier-protein]:NADP+ oxidoreductase, EC 1.1.1.100
   NADP + (R)-3-Hydroxyoctanoyl-[acyl-carrier protein] <=> NADPH + H+ + 3-oxooctanoyl-acp  (cytosol)
   Genes: (PSHA_RS09285 and PSHA_RS04370 and PSHA_RS10505 and PSHA_RS10615) or PSHA_RS08865 or PSHA_RS04275 or PSHA_RS04355

10. (3R)-3-Hydroxybutanoyl-[acyl-carrier-protein] hydro-lyase, EC 2.3.1.85
   (R)-3-Hydroxyoctanoyl-[acyl-carrier protein] <=> H2O + (2E)-Octenoyl-[acp]  (cytosol)
   Genes: PSHA_RS10005 or PSHA_RS07345

11. Octanoyl-[acyl-carrier protein]:malonyl-CoA, EC 1.3.1.9
   NAD + Octanoyl-ACP <=> NADH + H+ + (2E)-Octenoyl-[acp]  (cytosol)
   Genes: PSHA_RS04295

12. (3R)-3-Hydroxytetradecanoyl-[acyl-carrier-protein]:NADP+, EC 1.1.1.100
   NADP + HMA <=> NADPH + H+ + 3-oxotetradecanoyl-acp  (cytosol)
   Genes: (PSHA_RS09285 and PSHA_RS04370 and PSHA_RS10505 and PSHA_RS10615) or PSHA_RS08865 or PSHA_RS04275 or PSHA_RS04355

13. Dodecanoyl-[acyl-carrier protein]:malonyl-CoA, EC 1.3.1.9
   NAD + Dodecanoyl-ACP <=> NADH + H+ + (2E)-Dodecenoyl-[acp]  (cytosol)
   Genes: PSHA_RS04295

14. (3R)-3-Hydroxybutanoyl-[acyl-carrier-protein] hydro-lyase, EC 2.3.1.85
   D-3-Hydroxydodecanoyl-[acp] <=> H2O + (2E)-Dodecenoyl-[acp]  (cytosol)
   Genes: PSHA_RS10005 or PSHA_RS07345

15. Butyryl-[acyl-carrier protein]:malonyl-CoA, EC 1.3.1.9
   NAD + Butyryl-ACP <=> NADH + H+ + But-2-enoyl-[acyl-carrier protein]  (cytosol)
   Genes: PSHA_RS04295

16. (3R)-3-Hydroxybutanoyl-[acyl-carrier-protein] hydro-lyase, EC 4.2.1.58
   (R)-3-Hydroxybutanoyl-[acyl-carrier protein] <=> H2O + But-2-enoyl-[acyl-carrier protein]  (cytosol)
   Genes: PSHA_RS10005 or PSHA_RS07345

17. hexadecanoyl-ACP:[acyl-carrier-protein] transferase, EC 2.3.1.2
   CoA + hexadecanoyl-acp <=> Palmitoyl-CoA + ACP  (cytosol)
   Genes: PSHA_RS08870

18. acetyl-CoA:[acyl-carrier-protein] S-acetyltransferase, EC 2.3.1.180
   Acetyl-CoA + ACP <=> CoA + Acetyl-ACP  (cytosol)
   Genes: (PSHA_RS08855 and PSHA_RS16310) or (PSHA_RS16310 and PSHA_RS06795)

19. Acyl-[acyl-carrier-protein]:malonyl-[acyl-carrier-protein], EC 2.3.1.41
   H+ + Malonyl-acyl-carrierprotein- + Acetyl-ACP => CO2 + Acetoacetyl-ACP + ACP  (cytosol)
   Genes: (PSHA_RS08855 and PSHA_RS16310) or (PSHA_RS16310 and PSHA_RS06795) or PSHA_RS10295

20. (3R)-3-Hydroxybutanoyl-[acyl-carrier protein]:NADP+ oxidoreductase, EC 1.1.1.100
   NADP + (R)-3-Hydroxybutanoyl-[acyl-carrier protein] <=> NADPH + H+ + Acetoacetyl-ACP  (cytosol)
   Genes: (PSHA_RS09285 and PSHA_RS04370 and PSHA_RS10505 and PSHA_RS10615) or PSHA_RS08865 or PSHA_RS04275 or PSHA_RS04355

21. malonyl-ACP:[acyl-carrier-protein] transferase, EC 2.3.1.39
   Malonyl-CoA + ACP <=> CoA + Malonyl-acyl-carrierprotein-  (cytosol)
   Genes: PSHA_RS08870

22. Decanoyl-[acyl-carrier protein]:malonyl-[acyl-carrier-protein], EC 2.3.1.41
   H+ + Decanoyl-ACP + Malonyl-acyl-carrierprotein- => CO2 + 3-oxododecanoyl-acp + ACP  (cytosol)
   Genes: (PSHA_RS08855 and PSHA_RS16310) or (PSHA_RS16310 and PSHA_RS06795) or PSHA_RS10295

23. (3R)-3-Hydroxydodecanoyl-[acyl-carrier-protein]:NADP+ oxidoreductase, EC 1.1.1.100
   NADP + D-3-Hydroxydodecanoyl-[acp] <=> NADPH + H+ + 3-oxododecanoyl-acp  (cytosol)
   Genes: (PSHA_RS09285 and PSHA_RS04370 and PSHA_RS10505 and PSHA_RS10615) or PSHA_RS08865 or PSHA_RS04275 or PSHA_RS04355

24. butyryl-[acyl-carrier protein]:malonyl-[acyl-carrier-protein], EC 2.3.1.41
   H+ + Butyryl-ACP + Malonyl-acyl-carrierprotein- => CO2 + 3-Oxohexanoyl-[acp] + ACP  (cytosol)
   Genes: (PSHA_RS08855 and PSHA_RS16310) or (PSHA_RS16310 and PSHA_RS06795) or PSHA_RS10295

25. (3R)-3-Hydroxyhexanoyl-[acyl-carrier-protein]:NADP+ oxidoreductase, EC 1.1.1.100
   NADP + D-3-Hydroxyhexanoyl-[acp] <=> NADPH + H+ + 3-Oxohexanoyl-[acp]  (cytosol)
   Genes: (PSHA_RS09285 and PSHA_RS04370 and PSHA_RS10505 and PSHA_RS10615) or PSHA_RS08865 or PSHA_RS04275 or PSHA_RS04355

26. Tetradecanoyl-[acyl-carrier protein]:malonyl-[acyl-carrier-protein], EC 2.3.1.41
   H+ + Myristoyl-ACP + Malonyl-acyl-carrierprotein- => CO2 + 3-oxohexadecanoyl-acp + ACP  (cytosol)
   Genes: (PSHA_RS08855 and PSHA_RS16310) or (PSHA_RS16310 and PSHA_RS06795) or PSHA_RS10295

27. (3R)-3-Hydroxypalmitoyl-[acyl-carrier-protein]:NADP+ oxidoreductase, EC 1.1.1.100
   NADP + R-3-hydroxypalmitoyl-acyl-carrierprotein- <=> NADPH + H+ + 3-oxohexadecanoyl-acp  (cytosol)
   Genes: (PSHA_RS09285 and PSHA_RS04370 and PSHA_RS10505 and PSHA_RS10615) or PSHA_RS08865 or PSHA_RS04275 or PSHA_RS04355

28. hexanoyl-[acyl-carrier protein]:malonyl-[acyl-carrier-protein], EC 2.3.1.41
   H+ + Hexanoyl-ACP + Malonyl-acyl-carrierprotein- => CO2 + 3-oxooctanoyl-acp + ACP  (cytosol)
   Genes: (PSHA_RS08855 and PSHA_RS16310) or (PSHA_RS16310 and PSHA_RS06795) or PSHA_RS10295

29. dodecanoyl-[acyl-carrier-protein]:malonyl-[acyl-carrier-protein], EC 2.3.1.41
   H+ + Dodecanoyl-ACP + Malonyl-acyl-carrierprotein- => CO2 + 3-oxotetradecanoyl-acp + ACP  (cytosol)
   Genes: (PSHA_RS08855 and PSHA_RS16310) or (PSHA_RS16310 and PSHA_RS06795) or PSHA_RS10295

30. Octanoyl-[acyl-carrier protein]:malonyl-[acyl-carrier-protein], EC 2.3.1.41
   H+ + Octanoyl-ACP + Malonyl-acyl-carrierprotein- => CO2 + 3-oxodecanoyl-acp + ACP  (cytosol)
   Genes: (PSHA_RS08855 and PSHA_RS16310) or (PSHA_RS16310 and PSHA_RS06795) or PSHA_RS10295

31. (3R)-3-Hydroxydecanoyl-[acyl-carrier-protein]:NADP+ oxidoreductase, EC 1.1.1.100
   NADP + (R)-3-Hydroxydecanoyl-[acyl-carrier protein] <=> NADPH + H+ + 3-oxodecanoyl-acp  (cytosol)
   Genes: (PSHA_RS09285 and PSHA_RS04370 and PSHA_RS10505 and PSHA_RS10615) or PSHA_RS08865 or PSHA_RS04275 or PSHA_RS04355

32. Palmitate:CoA ligase (AMP-forming), EC 6.2.1.3
   ATP + CoA + H+ + Palmitate => PPi + AMP + Palmitoyl-CoA  (cytosol)
   Genes: (PSHA_RS06855 and PSHA_RS17250) or (PSHA_RS10520 and PSHA_RS10530)

33. Acetyl-CoA:carbon-dioxide ligase (ADP-forming), EC 6.4.1.2
   ATP + Acetyl-CoA + H2CO3 <=> ADP + Phosphate + H+ + Malonyl-CoA  (cytosol)
   Genes: PSHA_RS07135 and PSHA_RS01315